Aminobenzoate degradation in Pantoea ananatis (strain LMG 20103)
Subsystem of Path2Models BMID000000140374, a genome-scale metabolic model of Pantoea ananatis (strain LMG 20103). It holds 3 reactions and 5 genes.
The model assigns no subsystems; reactions are grouped by the KEGG pathway of their KEGG reaction, so a group may be only a fragment of its pathway. Arrows are two-way because the pipeline did not curate directions.

1. (S)-3-Hydroxybutanoyl-CoA hydro-lyase, EC 4.2.1.-, 4.2.1.116, 4.2.1.17, 4.2.1.55
   H2O + crotonoyl-CoA(4-) ⇌ (S)-3-hydroxybutanoyl-CoA(4-)  (intracellular)
   Genes: PANA_0201 or PANA_2693

2. 4-Nitrophenyl phosphate phosphohydrolase, EC 3.1.3.1, 3.1.3.2, 3.1.3.41
   H2O + 4-nitrophenyl phosphate ⇌ H(+) + 4-nitrophenolate + phosphate  (intracellular)
   Genes: PANA_1906 or PANA_0959

3. Benzoyl phosphate phosphohydrolase, EC 3.6.1.7
   H2O + Benzoyl phosphate ⇌ 2 H(+) + benzoate + phosphate  (intracellular)
   Genes: PANA_1404

Genes: PANA_0201, PANA_2693, PANA_1906, PANA_0959, PANA_1404